AGORA2 Enterococcus faecalis SF5039: Pentose phosphate pathway
Organism: Enterococcus faecalis SF5039
24 reactions and 21 genes.

- ATP + 2-deoxy-D-ribose → 2-deoxy-D-ribose 5-phosphate(2-) + ADP + H+ in the cytosol. Deoxyribokinase (EC 2.7.1.15), encoded by WUI_RS09900.
- 2-deoxy-D-ribose 5-phosphate(2-) ⇌ Acetaldehyde + Glyceraldehyde 3-phosphate in the cytosol. 2-Deoxy-D-ribose-5-phosphate acetaldehyde-lyase (EC 4.1.2.4), encoded by WUI_RS08415.
- Glyceraldehyde 3-phosphate + Sedoheptulose 7-phosphate ⇌ D-Erythrose 4-phosphate + D-Fructose 6-phosphate in the cytosol. Transaldolase (EC 2.2.1.2), encoded by 1169252.3.33_41.peg.
- Sedoheptulose 1,7-bisphosphate ⇌ Dihydroxyacetone phosphate + D-Erythrose 4-phosphate in the cytosol. Sedoheptulose 1,7-bisphosphate D-glyceraldehyde-3-phosphate-lyase (EC 4.1.2.13), encoded by WUI_RS14015.
- D-Erythrose 4-phosphate + D-xylulose 5-phosphate(2-) ⇌ D-Fructose 6-phosphate + Glyceraldehyde 3-phosphate in the cytosol. Transketolase (EC 2.2.1.1), encoded by 1169252.3.1650_42.peg.
- alpha-D-Ribose 5-phosphate + D-xylulose 5-phosphate(2-) ⇌ Glyceraldehyde 3-phosphate + Sedoheptulose 7-phosphate in the cytosol. Transketolase (EC 2.2.1.1), encoded by 1169252.3.1650_42.peg.
- ATP + Sedoheptulose 7-phosphate → ADP + H+ + Sedoheptulose 1,7-bisphosphate in the cytosol. ATPSedoheptulose 7-phosphate 1-phosphotransferase (EC 2.7.1.11), encoded by WUI_RS13340.
- 2-Deoxy-D-ribose 1-phosphate ⇌ 2-deoxy-D-ribose 5-phosphate(2-) in the cytosol. 2-Deoxy-D-Ribose 1-Phosphate 1, 5-Phosphomutase Ec:5.4.2.7, encoded by WUI_RS08455.
- beta-D-glucose 6-phosphate + NADP+ ⇌ 6-phospho-D-glucono-1,5-lactone + H+ + NADPH in the cytosol. beta-D-Glucose-6-phosphateNADP+ 1-oxoreductase (EC 1.1.1.49), encoded by 1169252.3.1151_46.peg.
- 6-phospho-D-glucono-1,5-lactone + H2O → 6-Phospho-D-gluconate + H+ in the cytosol. 6-Phosphogluconolactonase (EC 3.1.1.31), encoded by 1169252.3.1948_32.peg.
- 6-Phospho-D-gluconate → 2-Dehydro-3-deoxy-D-gluconate 6-phosphate + H2O in the cytosol. 6-phosphogluconate dehydratase (EC 4.2.1.12), no gene assigned.
- 2-Dehydro-3-deoxy-D-gluconate 6-phosphate → Glyceraldehyde 3-phosphate + Pyruvate in the cytosol. 2-dehydro-3-deoxy-phosphogluconate aldolase (EC 4.1.2.14), no gene assigned.
- 6-Phospho-D-gluconate + NADP+ → CO2 + NADPH + D-ribulose 5-phosphate(2-) in the cytosol. Phosphogluconate Dehydrogenase (EC 1.1.1.351, 1.1.1.44), encoded by 1169252.3.1197_18.peg or 1169252.3.2929_18.peg.
- D-ribulose 5-phosphate(2-) ⇌ D-xylulose 5-phosphate(2-) in the cytosol. Ribulose 5-Phosphate 3-Epimerase (EC 5.1.3.1), encoded by WUI_RS06050 or WUI_RS19775 or WUI_RS15415 or WUI_RS19715.
- alpha-D-Ribose 5-phosphate ⇌ D-ribulose 5-phosphate(2-) in the cytosol. Ribose-5-Phosphate Isomerase (EC 5.3.1.6), encoded by 1169252.3.228_39.peg or 1169252.3.2456_40.peg.
- D-Glucose 6-phosphate + NADP+ → 6-phospho-D-glucono-1,5-lactone + H+ + NADPH in the cytosol. glucose 6-phosphate dehydrogenase, encoded by 1169252.3.1151_46.peg.
- D-glucose [extracellular space] + H2O [extracellular space] + Ubiquinone-8 [cytosol] → D-gluconate [extracellular space] + H+ [extracellular space] + Ubiquinol-8 [cytosol]. Glucose dehydrogenase (ubiquinone-8 as acceptor), no gene assigned.
- ATP + D-gluconate → 6-Phospho-D-gluconate + ADP + H+ in the cytosol. gluconokinase (EC 2.7.1.12), encoded by WUI_RS06785.
- beta D-glucose + NAD+ ⇌ Gluconolactone + H+ + NADH in the cytosol. beta-D-Glucose:NAD+ 1-oxoreductase (EC 1.1.1.47), encoded by 1169252.3.133_16.peg.
- beta D-glucose + NADP+ ⇌ Gluconolactone + H+ + NADPH in the cytosol. beta-D-Glucose:NADP+ 1-oxoreductase (EC 1.1.1.47), encoded by 1169252.3.133_16.peg.
- alpha-D-Ribose 1-phosphate ⇌ alpha-D-Ribose 5-phosphate in the cytosol. Phosphopentomutase (EC 5.4.2.-, 5.4.2.2, 5.4.2.7), encoded by WUI_RS08455.
- ATP + alpha-D-Ribose 5-phosphate ⇌ AMP + H+ + 5-Phospho-alpha-D-ribose 1-diphosphate in the cytosol. Phosphoribosylpyrophosphate Synthetase (EC 2.7.6.1), encoded by WUI_RS06485.
- ATP + D-ribose → ADP + H+ + alpha-D-Ribose 5-phosphate in the cytosol. Ribokinase (EC 2.7.1.15), encoded by WUI_RS09900.
- ATP + D-xylulose → ADP + H+ + D-xylulose 5-phosphate(2-) in the cytosol. Xylulokinase (EC 2.7.1.17), encoded by WUI_RS10690.

Genes: WUI_RS09900, WUI_RS08415, WUI_RS14015, 1169252.3.1151_46.peg, 1169252.3.1197_18.peg, 1169252.3.2929_18.peg, WUI_RS06785, 1169252.3.133_16.peg, WUI_RS13340, 1169252.3.1948_32.peg, WUI_RS08455, WUI_RS06485, WUI_RS06050, WUI_RS19775, WUI_RS15415, WUI_RS19715, 1169252.3.228_39.peg, 1169252.3.2456_40.peg, 1169252.3.33_41.peg, 1169252.3.1650_42.peg, WUI_RS10690